A KEGG organism pathway
Organism: Wigglesworthia glossinidia endosymbiont of Glossina brevipalpis (Prokaryotes > Bacteria > Enterobacteria > Wigglesworthia)
Derived from the reference map by orthology, which does not show that the pathway is active here.

[Reaction sequence 1 (genes listed for only part of it)]
1. D-Glyceraldehyde 3-phosphate + Pyruvate <=> 1-Deoxy-D-xylulose 5-phosphate. Pyruvate + D-Glyceraldehyde 3-phosphate <=> 1-Deoxy-D-xylulose 5-phosphate + CO2 (R05636, EC 2.2.1.7). Catalysed by 1-deoxy-D-xylulose-5-phosphate synthase: dxs.
2. 1-Deoxy-D-xylulose 5-phosphate => 2-C-Methyl-D-erythritol 4-phosphate. 2-C-Methyl-D-erythritol 4-phosphate + NADP+ <=> 1-Deoxy-D-xylulose 5-phosphate + NADPH + H+ (R05688, EC 1.1.1.267). Catalysed by 1-deoxy-D-xylulose-5-phosphate reductoisomerase: yaeM.
3. 2-C-Methyl-D-erythritol 4-phosphate => 4-(Cytidine 5'-diphospho)-2-C-methyl-D-erythritol. 2-C-Methyl-D-erythritol 4-phosphate + CTP <=> 4-(Cytidine 5'-diphospho)-2-C-methyl-D-erythritol + Diphosphate (R05633, EC 2.7.7.60). Catalysed by 2-C-methyl-D-erythritol 4-phosphate cytidylyltransferase: ygbP.
4. 4-(Cytidine 5'-diphospho)-2-C-methyl-D-erythritol => 2-Phospho-4-(cytidine 5'-diphospho)-2-C-methyl-D-erythritol. 4-(Cytidine 5'-diphospho)-2-C-methyl-D-erythritol + ATP <=> 2-Phospho-4-(cytidine 5'-diphospho)-2-C-methyl-D-erythritol + ADP (R05634, EC 2.7.1.148). Catalysed by 4-diphosphocytidyl-2-C-methyl-D-erythritol kinase: ychB.
5. 2-Phospho-4-(cytidine 5'-diphospho)-2-C-methyl-D-erythritol => 2-C-Methyl-D-erythritol 2,4-cyclodiphosphate. 2-Phospho-4-(cytidine 5'-diphospho)-2-C-methyl-D-erythritol <=> 2-C-Methyl-D-erythritol 2,4-cyclodiphosphate + CMP (R05637, EC 4.6.1.12). Catalysed by 2-C-methyl-D-erythritol 2,4-cyclodiphosphate synthase: ygbB.
6. 2-C-Methyl-D-erythritol 2,4-cyclodiphosphate => 1-Hydroxy-2-methyl-2-butenyl 4-diphosphate. 2-C-Methyl-D-erythritol 2,4-cyclodiphosphate + 2 Reduced ferredoxin <=> 1-Hydroxy-2-methyl-2-butenyl 4-diphosphate + H2O + 2 Oxidized ferredoxin (R08689, EC 1.17.7.1). Catalysed by (E)-4-hydroxy-3-methylbut-2-enyl-diphosphate synthase: gcpE. Alternatively: 1-Hydroxy-2-methyl-2-butenyl 4-diphosphate + H2O + Oxidized flavodoxin <=> 2-C-Methyl-D-erythritol 2,4-cyclodiphosphate + Reduced flavodoxin (R10859, EC 1.17.7.3). Catalysed by (E)-4-hydroxy-3-methylbut-2-enyl-diphosphate synthase: gcpE.
7. 1-Hydroxy-2-methyl-2-butenyl 4-diphosphate => Isopentenyl diphosphate. 1-Hydroxy-2-methyl-2-butenyl 4-diphosphate + 2 Reduced ferredoxin + 2 H+ <=> Isopentenyl diphosphate + 2 Oxidized ferredoxin + H2O (R05884, EC 1.17.7.4). Catalysed by 4-hydroxy-3-methylbut-2-en-1-yl diphosphate reductase: lytB.
8. Isopentenyl diphosphate <=> Dimethylallyl diphosphate. Reaction R01123. No gene is listed for this step.

[Reaction sequence 2 (genes listed for only part of it)]
1. Dimethylallyl diphosphate + Isopentenyl diphosphate => Geranyl diphosphate. Dimethylallyl diphosphate + Isopentenyl diphosphate <=> Diphosphate + Geranyl diphosphate (R01658, EC 2.5.1.1). Catalysed by farnesyl diphosphate synthase: ispA.
2. Geranyl diphosphate + Isopentenyl diphosphate => trans,trans-Farnesyl diphosphate. Geranyl diphosphate + Isopentenyl diphosphate <=> Diphosphate + trans,trans-Farnesyl diphosphate (R02003, EC 2.5.1.10). Catalysed by farnesyl diphosphate synthase: ispA.
3. trans,trans-Farnesyl diphosphate + Isopentenyl diphosphate => Geranylgeranyl diphosphate. Reaction R02061. No gene is listed for this step.

[Further reactions]
- trans-Anhydromevalonate 5-phosphate => Isopentenyl phosphate. trans-Anhydromevalonate 5-phosphate <=> Isopentenyl phosphate + CO2 (R12895, EC 4.1.1.126). Catalysed by flavin prenyltransferase: ubiX.
- 1-Hydroxy-2-methyl-2-butenyl 4-diphosphate => Dimethylallyl diphosphate. Dimethylallyl diphosphate + 2 Oxidized ferredoxin + H2O <=> 1-Hydroxy-2-methyl-2-butenyl 4-diphosphate + 2 Reduced ferredoxin + 2 H+ (R08210, EC 1.17.7.4). Catalysed by 4-hydroxy-3-methylbut-2-en-1-yl diphosphate reductase: lytB.
- trans,trans-Farnesyl diphosphate => di-trans,poly-cis-Undecaprenyl diphosphate. trans,trans-Farnesyl diphosphate + 8 Isopentenyl diphosphate <=> di-trans,poly-cis-Undecaprenyl diphosphate + 8 Diphosphate (R06447, EC 2.5.1.31). Catalysed by undecaprenyl diphosphate synthase: yaeS.
- trans,trans-Farnesyl diphosphate => all-trans-Octaprenyl diphosphate. trans,trans-Farnesyl diphosphate + 5 Isopentenyl diphosphate <=> all-trans-Octaprenyl diphosphate + 5 Diphosphate (R09248, EC 2.5.1.90). Catalysed by octaprenyl-diphosphate synthase: ispB.

This pathway is Terpenoid backbone biosynthesis - Wigglesworthia glossinidia endosymbiont of Glossina brevipalpis.
KEGG pathway wbr00900
Class: Metabolism > Metabolism of terpenoids and polyketides
